One subsystem of blankName (saracardoso/Metabolic_Models), a genome-scale metabolic model of Homo sapiens: 67 reactions and 17 genes.

reaction | equation | compartment | EC | gene rule | PMID
MAR00156 | AMP + butyryl-CoA + PPi ⇌ ATP + butyrate + CoA | cytosol | 6.2.1.2 | ACSM3 or ACSM2B or ACSM1 or ACSM5 or ACSM2A or ACSM4 | -
MAR00165 | AMP + pentanoyl-CoA + PPi ⇌ ATP + CoA + valeric acid | cytosol | 6.2.1.2 | ACSM3 or ACSM2B or ACSM1 or ACSM5 or ACSM2A or ACSM4 | -
MAR00168 | AMP + hexanoyl-CoA + PPi ⇌ ATP + CoA + hexanoic acid | cytosol | 6.2.1.2 | ACSM3 or ACSM2B or ACSM1 or ACSM5 or ACSM2A or ACSM4 | -
MAR00171 | AMP + heptanoyl-CoA + PPi → ATP + CoA + heptylic acid | cytosol | 6.2.1.2 | ACSM3 or ACSM2B or ACSM1 or ACSM5 or ACSM2A or ACSM4 | - Closed in the default model.
MAR00174 | AMP + octanoyl-CoA + PPi ⇌ ATP + CoA + octanoic acid | cytosol | 6.2.1.2 | ACSM3 or ACSM2B or ACSM1 or ACSM5 or ACSM2A or ACSM4 | -
MAR00177 | AMP + nonanoyl-CoA + PPi → ATP + CoA + nonanoic acid | cytosol | 6.2.1.2 | ACSM3 or ACSM2B or ACSM1 or ACSM5 or ACSM2A or ACSM4 | - Closed in the default model.
MAR00180 | AMP + decanoyl-CoA + PPi ⇌ ATP + CoA + decanoic acid | cytosol | 6.2.1.2 | ACSM3 or ACSM2B or ACSM1 or ACSM5 or ACSM2A or ACSM4 | -
MAR00184 | AMP + PPi + undecanoyl-CoA → ATP + CoA + undecylic acid | cytosol | 6.2.1.2 | ACSM3 or ACSM2B or ACSM1 or ACSM5 or ACSM2A or ACSM4 | - Closed in the default model.
MAR00188 | AMP + lauroyl-CoA + PPi → ATP + CoA + lauric acid | cytosol | 6.2.1.3 | ACSL4 or ACSBG1 or ACSL3 or ACSBG2 or SLC27A2 or ACSL1 or ACSL6 or ACSL5 or MEIKIN | - Closed in the default model.
MAR00192 | AMP + PPi + tridecanoyl-CoA ⇌ ATP + CoA + tridecylic acid | cytosol | 6.2.1.3 | ACSL4 or ACSBG1 or ACSL3 or ACSBG2 or SLC27A2 or ACSL1 or ACSL6 or ACSL5 or MEIKIN | -
MAR00196 | AMP + myristoyl-CoA + PPi ⇌ ATP + CoA + myristic acid | cytosol | 6.2.1.3 | ACSL4 or ACSBG1 or ACSL3 or ACSBG2 or SLC27A2 or ACSL1 or ACSL6 or ACSL5 or MEIKIN | -
MAR00200 | (9E)-tetradecenoic acid + ATP + CoA ⇌ (9E)-tetradecenoyl-CoA + AMP + PPi | cytosol | 6.2.1.3 | ACSL4 or ACSBG1 or ACSL3 or ACSBG2 or SLC27A2 or ACSL1 or ACSL6 or ACSL5 or MEIKIN | -
MAR00204 | (7Z)-tetradecenoic acid + ATP + CoA ⇌ (7Z)-tetradecenoyl-CoA + AMP + PPi | cytosol | 6.2.1.3 | ACSL4 or ACSBG1 or ACSL3 or ACSBG2 or SLC27A2 or ACSL1 or ACSL6 or ACSL5 or MEIKIN | -
MAR00209 | 5-tetradecenoyl-CoA + AMP + PPi ⇌ ATP + CoA + physeteric acid | cytosol | 6.2.1.3 | ACSL4 or ACSBG1 or ACSL3 or ACSBG2 or SLC27A2 or ACSL1 or ACSL6 or ACSL5 or MEIKIN | -
MAR00213 | AMP + pentadecanoyl-CoA + PPi ⇌ ATP + CoA + pentadecylic acid | cytosol | 6.2.1.3 | ACSL4 or ACSBG1 or ACSL3 or ACSBG2 or SLC27A2 or ACSL1 or ACSL6 or ACSL5 or MEIKIN | -
MAR00217 | AMP + palmitoyl-CoA + PPi ⇌ ATP + CoA + palmitate | cytosol | 6.2.1.3 | ACSL4 or ACSBG1 or ACSL3 or ACSBG2 or SLC27A2 or ACSL1 or ACSL6 or ACSL5 or MEIKIN | 8584017, 10548543, 17379924, 17681178, 10548543
MAR00226 | AMP + palmitoleoyl-CoA + PPi → ATP + CoA + palmitolate | cytosol | 6.2.1.3 | ACSL4 or ACSBG1 or ACSL3 or ACSBG2 or SLC27A2 or ACSL1 or ACSL6 or ACSL5 or MEIKIN | 8584017, 9784915, 10479480 Closed in the default model.
MAR00233 | 7-hexadecenoyl-CoA + AMP + PPi ⇌ 7-palmitoleic acid + ATP + CoA | cytosol | 6.2.1.3 | ACSL4 or ACSBG1 or ACSL3 or ACSBG2 or SLC27A2 or ACSL1 or ACSL6 or ACSL5 or MEIKIN | -
MAR00237 | AMP + heptadecanoyl-CoA + PPi ⇌ ATP + CoA + margaric acid | cytosol | 6.2.1.3 | ACSL4 or ACSBG1 or ACSL3 or ACSBG2 or SLC27A2 or ACSL1 or ACSL6 or ACSL5 or MEIKIN | -
MAR00241 | (10Z)-heptadecenoic acid + ATP + CoA ⇌ (10Z)-heptadecenoyl-CoA + AMP + PPi | cytosol | 6.2.1.3 | ACSL4 or ACSBG1 or ACSL3 or ACSBG2 or SLC27A2 or ACSL1 or ACSL6 or ACSL5 or MEIKIN | -
MAR00245 | 9-heptadecenoyl-CoA + AMP + PPi ⇌ 9-heptadecylenic acid + ATP + CoA | cytosol | 6.2.1.3 | ACSL4 or ACSBG1 or ACSL3 or ACSBG2 or SLC27A2 or ACSL1 or ACSL6 or ACSL5 or MEIKIN | -
MAR00249 | AMP + PPi + stearoyl-CoA ⇌ ATP + CoA + stearate | cytosol | 6.2.1.3 | ACSL4 or ACSBG1 or ACOT2 or ACSL3 or ACSBG2 or SLC27A2 or ACSL1 or ACSL6 or ACOT4 or ACSL5 or MEIKIN | 8584017
MAR00255 | (13Z)-octadecenoic acid + ATP + CoA ⇌ (13Z)-octadecenoyl-CoA + AMP + PPi | cytosol | 6.2.1.3 | ACSL4 or ACSBG1 or ACSL3 or ACSBG2 or SLC27A2 or ACSL1 or ACSL6 or ACSL5 or MEIKIN | -
MAR00271 | (13Z)-octadecenoyl-CoA + AMP + PPi ⇌ (7Z)-octadecenoic acid + ATP + CoA | cytosol | 6.2.1.3 | ACSL4 or ACSBG1 or ACSL3 or ACSBG2 or SLC27A2 or ACSL1 or ACSL6 or ACSL5 or MEIKIN | -
MAR00259 | AMP + cis-vaccenoyl-CoA + PPi ⇌ ATP + cis-vaccenic acid + CoA | cytosol | 6.2.1.3 | ACSL4 or ACSBG1 or ACSL3 or ACSBG2 or SLC27A2 or ACSL1 or ACSL6 or ACSL5 or MEIKIN | -
MAR00263 | ATP + CoA + oleate → AMP + oleoyl-CoA + PPi | cytosol | 6.2.1.3 | ACSL4 or ACSBG1 or ACSL3 or ACSBG2 or SLC27A2 or ACSL1 or ACSL6 or ACSL5 or MEIKIN | 8584017 Closed in the default model.
MAR00267 | (9E)-octadecenoyl-CoA + AMP + PPi → ATP + CoA + elaidate | cytosol | 6.2.1.3 | ACSL4 or ACSBG1 or ACSL3 or ACSBG2 or SLC27A2 or ACSL1 or ACSL6 or ACSL5 or MEIKIN | - Closed in the default model.
MAR00275 | (6Z,9Z)-octadecadienoic acid + ATP + CoA ⇌ (6Z,9Z)-octadecadienoyl-CoA + AMP + PPi | cytosol | 6.2.1.3 | ACSL4 or ACSBG1 or ACSL3 or ACSBG2 or SLC27A2 or ACSL1 or ACSL6 or ACSL5 or MEIKIN | -
MAR00279 | AMP + nonadecanoyl-CoA + PPi ⇌ ATP + CoA + nonadecylic acid | cytosol | 6.2.1.3 | ACSL4 or ACSBG1 or ACSL3 or ACSBG2 or SLC27A2 or ACSL1 or ACSL6 or ACSL5 or MEIKIN | -
MAR00283 | AMP + eicosanoyl-CoA + PPi ⇌ ATP + CoA + eicosanoate | cytosol | 6.2.1.3 | ACSL4 or ACSBG1 or ACSL3 or ACSBG2 or SLC27A2 or ACSL1 or ACSL6 or ACSL5 or MEIKIN | -
MAR00289 | (13Z)-eicosenoic acid + ATP + CoA ⇌ (13Z)-eicosenoyl-CoA + AMP + PPi | cytosol | 6.2.1.3 | ACSL4 or ACSBG1 or ACSL3 or ACSBG2 or SLC27A2 or ACSL1 or ACSL6 or ACSL5 or MEIKIN | -
MAR00293 | (11Z)-eicosenoyl-CoA + AMP + PPi ⇌ ATP + cis-gondoic acid + CoA | cytosol | 6.2.1.3 | ACSL4 or ACSBG1 or ACSL3 or ACSBG2 or SLC27A2 or ACSL1 or ACSL6 or ACSL5 or MEIKIN | -
MAR00297 | 9-eicosenoic acid + ATP + CoA ⇌ 9-eicosenoyl-CoA + AMP + PPi | cytosol | 6.2.1.3 | ACSL4 or ACSBG1 or ACSL3 or ACSBG2 or SLC27A2 or ACSL1 or ACSL6 or ACSL5 or MEIKIN | -
MAR00301 | (8Z,11Z)-eicosadienoyl-CoA + AMP + PPi ⇌ 8,11-eicosadienoic acid + ATP + CoA | cytosol | 6.2.1.3 | ACSL4 or ACSBG1 or ACSL3 or ACSBG2 or SLC27A2 or ACSL1 or ACSL6 or ACSL5 or MEIKIN | -
MAR00305 | (5Z,8Z,11Z)-eicosatrienoyl-CoA + AMP + PPi ⇌ ATP + CoA + mead acid | cytosol | 6.2.1.3 | ACSL4 or ACSBG1 or ACSL3 or ACSBG2 or SLC27A2 or ACSL1 or ACSL6 or ACSL5 or MEIKIN | -
MAR00309 | AMP + heneicosanoyl-CoA + PPi ⇌ ATP + CoA + henicosanoic acid | cytosol | 6.2.1.3 | ACSL4 or ACSBG1 or ACSL3 or ACSBG2 or SLC27A2 or ACSL1 or ACSL6 or ACSL5 or MEIKIN | -
MAR00313 | AMP + docosanoyl-CoA + PPi ⇌ ATP + behenic acid + CoA | cytosol | 6.2.1.3 | ACSL4 or ACSBG1 or ACSL3 or ACSBG2 or SLC27A2 or ACSL1 or ACSL6 or ACSL5 or MEIKIN | -
MAR00319 | (13Z)-docosenoyl-CoA + AMP + PPi ⇌ ATP + cis-erucic acid + CoA | cytosol | 6.2.1.3 | ACSL4 or ACSBG1 or ACSL3 or ACSBG2 or SLC27A2 or ACSL1 or ACSL6 or ACSL5 or MEIKIN | -
MAR00323 | (11Z)-docosenoyl-CoA + AMP + PPi ⇌ ATP + cis-cetoleic acid + CoA | cytosol | 6.2.1.3 | ACSL4 or ACSBG1 or ACSL3 or ACSBG2 or SLC27A2 or ACSL1 or ACSL6 or ACSL5 or MEIKIN | -
MAR00327 | AMP + PPi + tricosanoyl-CoA ⇌ ATP + CoA + tricosanoic acid | cytosol | 6.2.1.3 | ACSL4 or ACSBG1 or ACSL3 or ACSBG2 or SLC27A2 or ACSL1 or ACSL6 or ACSL5 or MEIKIN | -
MAR00331 | AMP + PPi + tetracosanoyl-CoA ⇌ ATP + CoA + lignocerate | cytosol | 6.2.1.3 | ACSL4 or ACSBG1 or ACSL3 or ACSBG2 or SLC27A2 or ACSL1 or ACSL6 or ACSL5 or MEIKIN | -
MAR00337 | (15Z)-tetracosenoyl-CoA + AMP + PPi ⇌ ATP + CoA + nervonic acid | cytosol | 6.2.1.3 | ACSL4 or ACSBG1 or ACSL3 or ACSBG2 or SLC27A2 or ACSL1 or ACSL6 or ACSL5 or MEIKIN | -
MAR00341 | AMP + hexacosanoyl-CoA + PPi ⇌ ATP + cerotic acid + CoA | cytosol | 6.2.1.3 | ACSL4 or ACSBG1 or ACSL3 or ACSBG2 or SLC27A2 or ACSL1 or ACSL6 or ACSL5 or MEIKIN | -
MAR00345 | AMP + hexacosenoyl-CoA + PPi ⇌ ATP + CoA + ximenic acid | cytosol | 6.2.1.3 | ACSL4 or ACSBG1 or ACSL3 or ACSBG2 or SLC27A2 or ACSL1 or ACSL6 or ACSL5 or MEIKIN | -
MAR00349 | AMP + linolenoyl-CoA + PPi ⇌ ATP + CoA + linolenate | cytosol | 6.2.1.3 | ACSL4 or ACSBG1 or ACSL3 or ACSBG2 or SLC27A2 or ACSL1 or ACSL6 or ACSL5 or MEIKIN | -
MAR00353 | (6Z,9Z,12Z,15Z)-octadecatetraenoyl-CoA + AMP + PPi → ATP + CoA + stearidonic acid | cytosol | 6.2.1.3 | ACSL4 or ACSBG1 or ACSL3 or ACSBG2 or SLC27A2 or ACSL1 or ACSL6 or ACSL5 or MEIKIN | - Closed in the default model.
MAR00357 | (8Z,11Z,14Z,17Z)-eicosatetraenoyl-CoA + AMP + PPi ⇌ ATP + CoA + omega-3-arachidonic acid | cytosol | 6.2.1.3 | ACSL4 or ACSBG1 or ACSL3 or ACSBG2 or SLC27A2 or ACSL1 or ACSL6 or ACSL5 or MEIKIN | -
MAR00361 | (5Z,8Z,11Z,14Z,17Z)-eicosapentaenoyl-CoA + AMP + PPi → ATP + CoA + EPA | cytosol | 6.2.1.3 | ACSL4 or ACSBG1 or ACSL3 or ACSBG2 or SLC27A2 or ACSL1 or ACSL6 or ACSL5 or MEIKIN | 10479480, 9784915, 10479480, 9784915 Closed in the default model.
MAR00365 | (7Z,10Z,13Z,16Z,19Z)-docosapentaenoyl-CoA + AMP + PPi ⇌ ATP + CoA + DPA | cytosol | 6.2.1.3 | ACSL4 or ACSBG1 or ACSL3 or ACSBG2 or SLC27A2 or ACSL1 or ACSL6 or ACSL5 or MEIKIN | -
MAR00369 | (9Z,12Z,15Z,18Z,21Z)-TPA + ATP + CoA ⇌ (9Z,12Z,15Z,18Z,21Z)-tetracosapentaenoyl-CoA + AMP + PPi | cytosol | 6.2.1.3 | ACSL4 or ACSBG1 or ACSL3 or ACSBG2 or SLC27A2 or ACSL1 or ACSL6 or ACSL5 or MEIKIN | -
MAR00373 | (6Z,9Z,12Z,15Z,18Z,21Z)-THA + ATP + CoA ⇌ (6Z,9Z,12Z,15Z,18Z,21Z)-tetracosahexaenoyl-CoA + AMP + PPi | cytosol | 6.2.1.3 | ACSL4 or ACSBG1 or ACSL3 or ACSBG2 or SLC27A2 or ACSL1 or ACSL6 or ACSL5 or MEIKIN | 9784915, 9784915
MAR00377 | (4Z,7Z,10Z,13Z,16Z,19Z)-docosahexaenoyl-CoA + AMP + PPi ⇌ ATP + CoA + DHA | cytosol | 6.2.1.3 | ACSL4 or ACSBG1 or ACSL3 or ACSBG2 or SLC27A2 or ACSL1 or ACSL6 or ACSL5 or MEIKIN | -
MAR00381 | (11Z,14Z,17Z)-eicosatrienoic acid + ATP + CoA ⇌ (11Z,14Z,17Z)-eicosatrienoyl-CoA + AMP + PPi | cytosol | 6.2.1.3 | ACSL4 or ACSBG1 or ACSL3 or ACSBG2 or SLC27A2 or ACSL1 or ACSL6 or ACSL5 or MEIKIN | -
MAR00385 | 13,16,19-docosatrienoic acid + ATP + CoA ⇌ 13,16,19-docosatrienoyl-CoA + AMP + PPi | cytosol | 6.2.1.3 | ACSL4 or ACSBG1 or ACSL3 or ACSBG2 or SLC27A2 or ACSL1 or ACSL6 or ACSL5 or MEIKIN | -
MAR00389 | 10,13,16,19-docosatetraenoic acid + ATP + CoA ⇌ 10,13,16,19-docosatetraenoyl-CoA + AMP + PPi | cytosol | 6.2.1.3 | ACSL4 or ACSBG1 or ACSL3 or ACSBG2 or SLC27A2 or ACSL1 or ACSL6 or ACSL5 or MEIKIN | -
MAR00393 | 12,15,18,21-tetracosatetraenoic acid + ATP + CoA ⇌ 12,15,18,21-tetracosatetraenoyl-CoA + AMP + PPi | cytosol | 6.2.1.3 | ACSL4 or ACSBG1 or ACSL3 or ACSBG2 or SLC27A2 or ACSL1 or ACSL6 or ACSL5 or MEIKIN | -
MAR00397 | AMP + linoleoyl-CoA + PPi → ATP + CoA + linoleate | cytosol | 6.2.1.3 | ACSL4 or ACSBG1 or ACSL3 or ACSBG2 or SLC27A2 or ACSL1 or ACSL6 or ACSL5 or MEIKIN | 8584017 Closed in the default model.
MAR00401 | AMP + gamma-linolenoyl-CoA + PPi → ATP + CoA + gamma-linolenate | cytosol | 6.2.1.3 | ACSL4 or ACSBG1 or ACSL3 or ACSBG2 or SLC27A2 or ACSL1 or ACSL6 or ACSL5 or MEIKIN | 8584017 Closed in the default model.
MAR00405 | AMP + dihomo-gamma-linolenoyl-CoA + PPi ⇌ ATP + CoA + dihomo-gamma-linolenate | cytosol | 6.2.1.3 | ACSL4 or ACSBG1 or ACSL3 or ACSBG2 or SLC27A2 or ACSL1 or ACSL6 or ACSL5 or MEIKIN | -
MAR00409 | AMP + arachidonyl-CoA + PPi → arachidonate + ATP + CoA | cytosol | 6.2.1.3 | ACSL4 or ACSBG1 or ACSL3 or ACSBG2 or SLC27A2 or ACSL1 or ACSL6 or ACSL5 or MEIKIN | 8584017, 12525535, 11889465 Closed in the default model.
MAR00413 | (7Z,10Z,13Z,16Z)-docosatetraenoyl-CoA + AMP + PPi ⇌ adrenic acid + ATP + CoA | cytosol | 6.2.1.3 | ACSL4 or ACSBG1 or ACSL3 or ACSBG2 or SLC27A2 or ACSL1 or ACSL6 or ACSL5 or MEIKIN | -
MAR00417 | (9Z,12Z,15Z,18Z)-TTA + ATP + CoA ⇌ (9Z,12Z,15Z,18Z)-tetracosatetraenoyl-CoA + AMP + PPi | cytosol | 6.2.1.3 | ACSL4 or ACSBG1 or ACSL3 or ACSBG2 or SLC27A2 or ACSL1 or ACSL6 or ACSL5 or MEIKIN | -
MAR00421 | (6Z,9Z,12Z,15Z,18Z)-TPA + ATP + CoA ⇌ (6Z,9Z,12Z,15Z,18Z)-tetracosapentaenoyl-CoA + AMP + PPi | cytosol | 6.2.1.3 | ACSL4 or ACSBG1 or ACSL3 or ACSBG2 or SLC27A2 or ACSL1 or ACSL6 or ACSL5 or MEIKIN | 10479480, 9784915, 10479480, 9784915
MAR00425 | (4Z,7Z,10Z,13Z,16Z)-DPA + ATP + CoA ⇌ (4Z,7Z,10Z,13Z,16Z)-docosapentaenoyl-CoA + AMP + PPi | cytosol | 6.2.1.3 | ACSL4 or ACSBG1 or ACSL3 or ACSBG2 or SLC27A2 or ACSL1 or ACSL6 or ACSL5 or MEIKIN | -
MAR00429 | (11Z,14Z)-eicosadienoic acid + ATP + CoA ⇌ (11Z,14Z)-eicosadienoyl-CoA + AMP + PPi | cytosol | 6.2.1.3 | ACSL4 or ACSBG1 or ACSL3 or ACSBG2 or SLC27A2 or ACSL1 or ACSL6 or ACSL5 or MEIKIN | -
MAR00433 | (13Z,16Z)-docosadienoic acid + ATP + CoA ⇌ (13Z,16Z)-docosadienoyl-CoA + AMP + PPi | cytosol | 6.2.1.3 | ACSL4 or ACSBG1 or ACSL3 or ACSBG2 or SLC27A2 or ACSL1 or ACSL6 or ACSL5 or MEIKIN | -
MAR00437 | 10,13,16-docosatrienoyl-CoA + AMP + PPi ⇌ 10,13,16-docosatriynoic acid + ATP + CoA | cytosol | 6.2.1.3 | ACSL4 or ACSBG1 or ACSL3 or ACSBG2 or SLC27A2 or ACSL1 or ACSL6 or ACSL5 or MEIKIN | -

Genes: ACSM3, ACSM2B, ACSM1, ACSM5, ACSM2A, ACSM4, ACSL4, ACSBG1, ACSL3, ACSBG2, SLC27A2, ACSL1, ACSL6, ACSL5, MEIKIN, ACOT2, ACOT4

Subsystem: Fatty acid activation (cytosolic)